Path2Models BMID000000141599: Fatty acid degradation
Organism: Ailuropoda melanoleuca
36 reactions and 42 genes.
The model assigns no subsystems; reactions are grouped by the KEGG pathway of their KEGG reaction, so a group may be only a fragment of its pathway. Arrows are two-way because the pipeline did not curate directions.

reaction | equation | compartment | EC | gene rule | PMID
MNXR348_i: myristoyl-CoA:acetylCoA C-myristoyltransferase | CoA + 3-oxopalmitoyl-CoA(4-) <-> acetyl-CoA(4-) + myristoyl-CoA(4-) | intracellular | 2.3.1.155, 2.3.1.16, 2.3.1.9 | HADHB or ACAA2 or ACAA1 | -
MNXR347_i: Lauroyl-CoA:acetyl-CoA C-acyltransferase | CoA + 3-oxotetradecanoyl-CoA <-> acetyl-CoA(4-) + lauroyl-CoA(4-) | intracellular | 2.3.1.155, 2.3.1.16, 2.3.1.9 | HADHB or ACAA2 or ACAA1 | -
MNXR346_i: Decanoyl-CoA:acetyl-CoA C-acyltransferase | CoA + 3-oxolauroyl-CoA <-> acetyl-CoA(4-) + decanoyl-CoA | intracellular | 2.3.1.155, 2.3.1.16, 2.3.1.9 | HADHB or ACAA2 or ACAA1 | -
MNXR345_i: Octanoyl-CoA:acetyl-CoA C-acyltransferase | CoA + 3-oxodecanoyl-CoA <-> acetyl-CoA(4-) + octanoyl-CoA(4-) | intracellular | 2.3.1.155, 2.3.1.16, 2.3.1.9 | HADHB or ACAA2 or ACAA1 | -
MNXR344_i: Hexanoyl-CoA:acetyl-CoA C-acyltransferase | CoA + 3-oxooctanoyl-CoA <-> acetyl-CoA(4-) + hexanoyl-CoA | intracellular | 2.3.1.155, 2.3.1.16, 2.3.1.9 | HADHB or ACAA2 or ACAA1 | -
MNXR343_i: butanoyl-CoA:acetyl-CoA C-butanoyltransferase | CoA + 3-oxohexanoyl-CoA <-> acetyl-CoA(4-) + butanoyl-CoA | intracellular | 2.3.1.155, 2.3.1.16, 2.3.1.9 | HADHB or ACAA2 or ACAT2 or ACAT1 or ACAA1 | -
MNXR341_i: Acetyl-CoA:acetyl-CoA C-acetyltransferase | CoA + acetoacetyl-CoA(4-) <-> 2 acetyl-CoA(4-) | intracellular | 2.3.1.16, 2.3.1.9 | ACAT2 or ACAT1 | -
MNXR54960_i: Butanoyl-CoA:oxygen 2-oxidoreductase | H(+) + crotonoyl-CoA(4-) + FADH2 <-> H(+) + butanoyl-CoA + FAD | intracellular | 1.3.3.6, 1.3.8.1, 1.3.8.7, 1.3.99.-, 1.3.99.2, 1.3.99.3 | ACADSB or ACADS or ACADM or ACOX3 or ACOX1 | -
MNXR54961_i: Hexanoyl-CoA:(acceptor) 2,3-oxidoreductase | H(+) + FADH2 + trans-hex-2-enoyl-CoA <-> H(+) + hexanoyl-CoA + FAD | intracellular | 1.3.3.6, 1.3.8.1, 1.3.8.7, 1.3.8.8, 1.3.99.-, 1.3.99.13, 1.3.99.2, 1.3.99.3 | ACADSB or ACADS or ACADM or ACADL or ACOX3 or ACOX1 or MECR | -
MNXR54962_i: Octanoyl-CoA:oxygen 2-oxidoreductase | H(+) + octanoyl-CoA(4-) + FAD <-> H(+) + FADH2 + trans-oct-2-enoyl-CoA | intracellular | 1.3.3.6, 1.3.8.7, 1.3.8.8, 1.3.99.-, 1.3.99.13, 1.3.99.3 | ACADM or ACADL or ACOX3 or ACOX1 or MECR | -
MNXR1867_i: (S)-Hydroxyoctanoyl-CoA hydro-lyase | H2O + trans-oct-2-enoyl-CoA <-> (S)-3-hydroxyoctanoyl-CoA | intracellular | 4.2.1.17, 4.2.1.74 | ECHS1 or HADHA or EHHADH | -
MNXR2902_i: (S)-hydroxyoctanoyl-CoA:NAD+ oxidoreductase | H(+) + NADH(2-) + 3-oxooctanoyl-CoA <-> (S)-3-hydroxyoctanoyl-CoA + NAD(+) | intracellular | 1.1.1.211, 1.1.1.35 | HADHA or HADH or EHHADH | -
MNXR2906_i: (S)-3-Hydroxyhexadecanoyl-CoA:NAD+ oxidoreductase | H(+) + NADH(2-) + 3-oxopalmitoyl-CoA(4-) <-> NAD(+) + (S)-3-hydroxypalmitoyl-CoA | intracellular | 1.1.1.211, 1.1.1.35 | HADHA or HADH or EHHADH | -
MNXR1871_i: (S)-3-Hydroxyhexadecanoyl-CoA hydro-lyase | H2O + (E)-hexadec-2-enoyl-CoA <-> (S)-3-hydroxypalmitoyl-CoA | intracellular | 4.2.1.17, 4.2.1.74 | ECHS1 or HADHA or EHHADH | -
MNXR2905_i: (S)-3-Hydroxytetradecanoyl-CoA:NAD+ oxidoreductase | H(+) + NADH(2-) + 3-oxotetradecanoyl-CoA <-> (S)-3-hydroxytetradecanoyl-CoA + NAD(+) | intracellular | 1.1.1.211, 1.1.1.35 | HADHA or HADH or EHHADH | -
MNXR1870_i: (S)-3-Hydroxytetradecanoyl-CoA hydro-lyase | H2O + trans-tetradec-2-enoyl-CoA <-> (S)-3-hydroxytetradecanoyl-CoA | intracellular | 4.2.1.17, 4.2.1.74 | ECHS1 or HADHA or EHHADH | -
MNXR2904_i: (S)-3-hydroxydodecanoyl-CoA:NAD+ oxidoreductase | H(+) + NADH(2-) + 3-oxolauroyl-CoA <-> (S)-3-hydroxylauroyl-CoA + NAD(+) | intracellular | 1.1.1.211, 1.1.1.35 | HADHA or HADH or EHHADH | -
MNXR1869_i: (S)-3-Hydroxydodecanoyl-CoA hydro-lyase | H2O + trans-dodec-2-enoyl-CoA(4-) <-> (S)-3-hydroxylauroyl-CoA | intracellular | 4.2.1.17, 4.2.1.74 | ECHS1 or HADHA or EHHADH | -
MNXR2903_i: (S)-hydroxydecanoyl-CoA:NAD+ oxidoreductase | H(+) + NADH(2-) + 3-oxodecanoyl-CoA <-> (S)-3-hydroxydecanoyl-CoA + NAD(+) | intracellular | 1.1.1.211, 1.1.1.35 | HADHA or HADH or EHHADH | -
MNXR1868_i: (S)-Hydroxydecanoyl-CoA hydro-lyase | H2O + trans-dec-2-enoyl-CoA <-> (S)-3-hydroxydecanoyl-CoA | intracellular | 4.2.1.17, 4.2.1.74 | ECHS1 or HADHA or EHHADH | -
MNXR2901_i: (S)-hydroxyhexanoyl-CoA:NAD+ oxidoreductase | H(+) + NADH(2-) + 3-oxohexanoyl-CoA <-> (S)-3-hydroxyhexanoyl-CoA + NAD(+) | intracellular | 1.1.1.211, 1.1.1.35 | HADHA or HADH or EHHADH | -
MNXR1866_i: (S)-Hydroxyhexanoyl-CoA hydro-lyase | H2O + trans-hex-2-enoyl-CoA <-> (S)-3-hydroxyhexanoyl-CoA | intracellular | 4.2.1.-, 4.2.1.17, 4.2.1.74 | ECHS1 or HADHA or EHHADH | -
MNXR2899_i: (S)-3-Hydroxybutanoyl-CoA:NAD+ oxidoreductase | H(+) + NADH(2-) + acetoacetyl-CoA(4-) <-> (S)-3-hydroxybutanoyl-CoA(4-) + NAD(+) | intracellular | 1.1.1.157, 1.1.1.211, 1.1.1.35 | HADH or EHHADH | -
MNXR1863_i: (S)-3-Hydroxybutanoyl-CoA hydro-lyase | H2O + crotonoyl-CoA(4-) <-> (S)-3-hydroxybutanoyl-CoA(4-) | intracellular | 4.2.1.-, 4.2.1.116, 4.2.1.17, 4.2.1.55 | ECHS1 or EHHADH or HADHA | -
MNXR5765_i: primary_alcohol:NAD+ oxidoreductase | H(+) + NADH(2-) + aldehyde <-> NAD(+) + a primary alcohol | intracellular | 1.1.1.1, 1.1.1.71 | ADH5 or ADH4 or LOC100479522 | -
MNXR5569_i: Aldehyde:NAD+ oxidoreductase | H2O + aldehyde + NAD(+) <-> 2 H(+) + NADH(2-) + fatty acid anion | intracellular | 1.2.1.3, 1.2.1.5 | ALDH1B1 or ALDH7A1 or ALDH9A1 or ALDH2 or ALDH3A2 | -
MNXR59243_i: Fatty acid,reduced rubredoxin:oxygen oxidoreductase (omega-hydroxylating) | H2O + an oxidized rubredoxin + omega-hydroxy fatty acid <-> dioxygen + a reduced rubredoxin + fatty acid anion | intracellular | 1.14.15.3 | LOC100470061 | -
MNXR59244_i: Fatty acid,reduced-flavoprotein:oxygen oxidoreductase (omega-hydroxylating) | H2O + an oxidized flavoprotein + omega-hydroxy fatty acid <-> a reduced flavoprotein + dioxygen + fatty acid anion | intracellular | 1.14.15.3 | LOC100470061 | -
MNXR54963_i: Decanoyl-CoA:(acceptor) 2,3-oxidoreductase | H(+) + FADH2 + trans-dec-2-enoyl-CoA <-> H(+) + decanoyl-CoA + FAD | intracellular | 1.3.3.6, 1.3.8.7, 1.3.8.8, 1.3.99.-, 1.3.99.13, 1.3.99.3 | ACADM or ACADL or ACOX3 or ACOX1 or MECR | -
MNXR54964_i: Lauroyl-CoA:(acceptor) 2,3-oxidoreductase | H(+) + lauroyl-CoA(4-) + FAD <-> H(+) + FADH2 + trans-dodec-2-enoyl-CoA(4-) | intracellular | 1.3.3.6, 1.3.8.7, 1.3.8.8, 1.3.99.-, 1.3.99.13, 1.3.99.3 | ACADM or ACADL or ACOX3 or ACOX1 or MECR | -
MNXR54965_i: Tetradecanoyl-CoA:(acceptor) 2,3-oxidoreductase | H(+) + myristoyl-CoA(4-) + FAD <-> H(+) + FADH2 + trans-tetradec-2-enoyl-CoA | intracellular | 1.3.3.6, 1.3.8.7, 1.3.8.8, 1.3.8.9, 1.3.99.-, 1.3.99.13, 1.3.99.3 | ACADM or ACADL or ACOX3 or ACOX1 or ACADVL or MECR | -
MNXR41664_i: cis,cis-3,6-Dodecadienoyl-CoA delta3-cis-delta2-trans-isomerase | trans,cis-Lauro-2,6-dienoyl-CoA <-> cis,cis-3,6-Dodecadienoyl-CoA | intracellular | 5.3.3.8 | EHHADH or ECI1 or ECI2 | -
MNXR55598_i: Glutaryl-CoA:(acceptor) 2,3-oxidoreductase (decarboxylating) | H(+) + CO(2) + crotonoyl-CoA(4-) + FADH2 <-> 2 H(+) + glutaryl-CoA(5-) + FAD | intracellular | 1.3.8.6, 1.3.99.7 | GCDH | -
MNXR54966_i: Palmitoyl-CoA:oxygen 2-oxidoreductase | H(+) + palmitoyl-CoA + FAD <-> H(+) + FADH2 + (E)-hexadec-2-enoyl-CoA | intracellular | 1.3.3.6, 1.3.8.7, 1.3.8.8, 1.3.8.9, 1.3.99.-, 1.3.99.13, 1.3.99.3 | ACADM or ACADL or ACOX3 or ACOX1 or ACADVL or MECR | -
MNXR2003_i: Palmitate:CoA ligase (AMP-forming) | diphosphate(3-) + AMP + palmitoyl-CoA <-> palmitate + CoA + ATP | intracellular | 6.2.1.12, 6.2.1.3 | ACSL1 or ACSL4 or ACSL5 or ACSL6 or LOC100473059 or ACSL3 or ACSBG1 or PPT1 or PPT2 | -
MNXR1001_i: Palmitoyl-CoA:L-carnitine O-palmitoyltransferase | (R)-carnitine + palmitoyl-CoA <-> CoA + (S)-palmitoylcarnitine | intracellular | 2.3.1.21 | CPT2 or CPT1C or CPT1B or CPT1A | -

Genes: ECHS1, HADHA, EHHADH, HADH, HADHB, ACAA2, ACAA1, ACAT2, ACAT1, ACADSB, ACADS, ACADM, ACADL, ACOX3, ACOX1, MECR, ECI1, ECI2, ADH5, ADH4, LOC100479522, GCDH, ACADVL, ALDH1B1, ALDH7A1, ALDH9A1, ALDH2, ALDH3A2, LOC100470061, ACSL1, ACSL4, ACSL5, ACSL6, LOC100473059, ACSL3, ACSBG1, PPT1, PPT2, CPT2, CPT1C, CPT1B, CPT1A